Amino Acid Metabolism in Burkholderia gladioli
Subsystem of Burkholderia.gladioli_3_model (LanCong07/maize), a genome-scale metabolic model of Burkholderia gladioli. It holds 5 reactions and 1 gene.
The model file names no subsystems; reactions are grouped by the subsystem or pathway that their identifiers have in BiGG, VMH, KEGG or MetaCyc, so a group may be only a fragment of its pathway.

reaction | equation | compartment | EC | gene rule | PMID
AMPEP16: Aminopeptidase | H2O + Lysine-glutamine-glycine tripeptide -> L-Glutamate + Glycine + L-Lysine | cytosol | - | - | -
AMPEP17: Aminopeptidase | Glycine-glycine-glutamine tripeptide + H2O -> L-Glutamine + 2 Glycine | cytosol | - | - | -
PLPS: Pyridoxal-5-phosphate synthase | Glyceraldehyde 3-phosphate + L-Glutamine + Alpha-D-Ribose 5-phosphate -> L-Glutamate + 3 H2O + H+ + Phosphate + Pyridoxal 5'-phosphate | cytosol | - | - | -
MHPGLUT2: 5-methyltetrahydropteroyltriglutamate methyltransferase | S-Adenosyl-L-homocysteine + H+ + 5 Methyltetrahydropteroyltri L glutamate C25H36N8O12 <-> S-Adenosyl-L-methionine + Tetrahydropteroyltri L glutamate C24H34N8O12 | cytosol | - | - | -
PUTA3 | L-Glutamate 5-semialdehyde + H2O + NAD+ -> L-Glutamate + 2 H+ + NADH | cytosol | 1.2.1.88, 1.5.1.12 | bin4_fa_22 | -